Fatty acid biosynthesis in an organism or community that the file does not name
Subsystem of BPE_RA5 (Devlin-Moyer/macaw), a genome-scale metabolic model of an organism or community that the file does not name. It holds 43 reactions and 51 genes.

reaction | equation | compartment | EC | gene rule | PMID
acetyl-CoA:carbon-dioxide ligase (ADP-forming) | ATP + Acetyl-CoA + HCO3- <=> ADP + Orthophosphate + Malonyl-CoA | system | 6.4.1.2 | BP0449 or BP0889 or BP2996 or BP1910 or BP3591 or BP2997 or BP0883 | -
Malonyl-CoA:[acyl-carrier-protein] S-malonyltransferase | Malonyl-CoA + Acyl-carrier protein <=> CoA + Malonyl-[acyl-carrier protein] | system | 2.3.1.39, 2.3.1.85, 2.3.1.86, 2.3.1.- | BP2442 | -
Acyl-[acyl-carrier-protein]:malonyl-[acyl-carrier-protein] C-acyltransferase (decarboxylating) | Malonyl-[acyl-carrier protein] + Acetyl-[acyl-carrier protein] <=> CO2 + Acyl-carrier protein + Acetoacetyl-[acp] | system | 2.3.1.41, 2.3.1.85, 2.3.1.86, 2.3.1.179 | BP2439 | -
dodecanoyl-[acyl-carrier-protein]:malonyl-[acyl-carrier-protein] C-acyltransferase (decarboxylating) | Malonyl-[acyl-carrier protein] + Dodecanoyl-[acyl-carrier protein] <=> CO2 + Acyl-carrier protein + 3-Oxotetradecanoyl-[acp] | system | 2.3.1.41, 2.3.1.85, 2.3.1.86, 2.3.1.179 | BP2439 | -
butyryl-[acyl-carrier protein]:malonyl-[acyl-carrier-protein] C-acyltransferase (decarboxylating) | Malonyl-[acyl-carrier protein] + Butyryl-[acp] <=> CO2 + Acyl-carrier protein + 3-Oxohexanoyl-[acp] | system | 2.3.1.41, 2.3.1.85, 2.3.1.86, 2.3.1.179 | BP2439 | -
hexanoyl-[acyl-carrier protein]:malonyl-[acyl-carrier-protein] C-acyltransferase (decarboxylating) | Malonyl-[acyl-carrier protein] + Hexanoyl-[acp] <=> CO2 + Acyl-carrier protein + 3-Oxooctanoyl-[acp] | system | 2.3.1.41, 2.3.1.85, 2.3.1.86, 2.3.1.179 | BP2439 | -
Octanoyl-[acyl-carrier protein]:malonyl-[acyl-carrier-protein] C-acyltransferase (decarboxylating) | Malonyl-[acyl-carrier protein] + Octanoyl-[acp] <=> CO2 + Acyl-carrier protein + 3-Oxodecanoyl-[acp] | system | 2.3.1.41, 2.3.1.85, 2.3.1.86, 2.3.1.179 | BP2439 | -
Decanoyl-[acyl-carrier protein]:malonyl-[acyl-carrier-protein] C-acyltransferase (decarboxylating) | Malonyl-[acyl-carrier protein] + Decanoyl-[acp] <=> CO2 + Acyl-carrier protein + 3-Oxododecanoyl-[acp] | system | 2.3.1.41, 2.3.1.85, 2.3.1.86, 2.3.1.179 | BP2439 | -
Tetradecanoyl-[acyl-carrier protein]:malonyl-[acyl-carrier-protein] C-acyltransferase (decarboxylating) | Malonyl-[acyl-carrier protein] + Tetradecanoyl-[acp] <=> CO2 + Acyl-carrier protein + 3-Oxohexadecanoyl-[acp] | system | 2.3.1.41, 2.3.1.85, 2.3.1.86, 2.3.1.179 | BP2439 | -
(3R)-3-Hydroxypalmitoyl-[acyl-carrier-protein]:NADP+ oxidoreductase | NADP+ + (3R)-3-Hydroxypalmitoyl-[acyl-carrier protein] <=> NADPH + H+ + 3-Oxohexadecanoyl-[acp] | system | 1.1.1.100, 2.3.1.85, 2.3.1.86, 2.3.1.- | BP2441 or BP2554 or BP2854 or BP0772 or BP1128 or BP2094 or BP2841 or BP1785 or BP1672 or BP1668 or BP0859 or BP0229 or BP1923 or BP1163 or BP0464 or BP1222 or BP2454 or BP3244 or BP0219 or BP1132 or BP1645 or BP0466 or BP2770 or BP2726 or BP0813 or BP3010 or BP1581 or BP1686 or BP3542 or BP1103 or BP1655 or BP1671 | -
(3R)-3-Hydroxydodecanoyl-[acyl-carrier-protein]:NADP+ oxidoreductase | NADP+ + (R)-3-Hydroxydodecanoyl-[acp] <=> NADPH + H+ + 3-Oxododecanoyl-[acp] | system | 1.1.1.100, 2.3.1.85, 2.3.1.86, 2.3.1.- | BP2441 or BP2554 or BP2854 or BP0772 or BP1128 or BP2094 or BP2841 or BP1785 or BP1672 or BP1668 or BP0859 or BP0229 or BP1923 or BP1163 or BP0464 or BP1222 or BP2454 or BP3244 or BP0219 or BP1132 or BP1645 or BP0466 or BP2770 or BP2726 or BP0813 or BP3010 or BP1581 or BP1686 or BP3542 or BP1103 or BP1655 or BP1671 | -
(3R)-3-Hydroxydecanoyl-[acyl-carrier-protein]:NADP+ oxidoreductase | NADP+ + (3R)-3-Hydroxydecanoyl-[acyl-carrier protein] <=> NADPH + 3-Oxodecanoyl-[acp] | system | 1.1.1.100, 2.3.1.85, 2.3.1.86, 2.3.1.- | BP2441 or BP2554 or BP2854 or BP0772 or BP1128 or BP2094 or BP2841 or BP1785 or BP1672 or BP1668 or BP0859 or BP0229 or BP1923 or BP1163 or BP0464 or BP1222 or BP2454 or BP3244 or BP0219 or BP1132 or BP1645 or BP0466 or BP2770 or BP2726 or BP0813 or BP3010 or BP1581 or BP1686 or BP3542 or BP1103 or BP1655 or BP1671 | -
(3R)-3-Hydroxyoctanoyl-[acyl-carrier-protein]:NADP+ oxidoreductase | NADP+ + (3R)-3-Hydroxyoctanoyl-[acyl-carrier protein] <=> NADPH + H+ + 3-Oxooctanoyl-[acp] | system | 1.1.1.100, 2.3.1.85, 2.3.1.86, 2.3.1.- | BP2441 or BP2554 or BP2854 or BP0772 or BP1128 or BP2094 or BP2841 or BP1785 or BP1672 or BP1668 or BP0859 or BP0229 or BP1923 or BP1163 or BP0464 or BP1222 or BP2454 or BP3244 or BP0219 or BP1132 or BP1645 or BP0466 or BP2770 or BP2726 or BP0813 or BP3010 or BP1581 or BP1686 or BP3542 or BP1103 or BP1655 or BP1671 | -
(3R)-3-Hydroxyhexanoyl-[acyl-carrier-protein]:NADP+ oxidoreductase | NADP+ + (R)-3-Hydroxyhexanoyl-[acp] <=> NADPH + H+ + 3-Oxohexanoyl-[acp] | system | 1.1.1.100, 2.3.1.85, 2.3.1.86, 2.3.1.- | BP2441 or BP2554 or BP2854 or BP0772 or BP1128 or BP2094 or BP2841 or BP1785 or BP1672 or BP1668 or BP0859 or BP0229 or BP1923 or BP1163 or BP0464 or BP1222 or BP2454 or BP3244 or BP0219 or BP1132 or BP1645 or BP0466 or BP2770 or BP2726 or BP0813 or BP3010 or BP1581 or BP1686 or BP3542 or BP1103 or BP1655 or BP1671 | -
(3R)-3-Hydroxytetradecanoyl-[acyl-carrier-protein]:NADP+ oxidoreductase | NADP+ + (3R)-3-Hydroxytetradecanoyl-[acyl-carrier protein] <=> NADPH + H+ + 3-Oxotetradecanoyl-[acp] | system | 1.1.1.100, 2.3.1.85, 2.3.1.86, 2.3.1.- | BP2441 or BP2554 or BP2854 or BP0772 or BP1128 or BP2094 or BP2841 or BP1785 or BP1672 or BP1668 or BP0859 or BP0229 or BP1923 or BP1163 or BP0464 or BP1222 or BP2454 or BP3244 or BP0219 or BP1132 or BP1645 or BP0466 or BP2770 or BP2726 or BP0813 or BP3010 or BP1581 or BP1686 or BP3542 or BP1103 or BP1655 or BP1671 | -
(3R)-3-Hydroxybutanoyl-[acyl-carrier protein]:NADP+ oxidoreductase | NADP+ + (3R)-3-Hydroxybutanoyl-[acyl-carrier protein] <=> NADPH + H+ + Acetoacetyl-[acp] | system | 1.1.1.100, 2.3.1.85, 2.3.1.86, 2.3.1.- | BP2441 or BP2554 or BP2854 or BP0772 or BP1128 or BP2094 or BP2841 or BP1785 or BP1672 or BP1668 or BP0859 or BP0229 or BP1923 or BP1163 or BP0464 or BP1222 or BP2454 or BP3244 or BP0219 or BP1132 or BP1645 or BP0466 or BP2770 or BP2726 or BP0813 or BP3010 or BP1581 or BP1686 or BP3542 or BP1103 or BP1655 or BP1671 | -
acetyl-CoA:malonyl-[acyl-carrier protein] C-acetyltransferase (decarboxylating) | Acetyl-CoA + Malonyl-[acyl-carrier protein] <=> CoA + CO2 + Acetoacetyl-[acp] | system | 2.3.1.180 | BP2443 | -
3oxoacyl-acp synthase (c18:0) | Malonyl-[acyl-carrier protein] + Hexadecanoyl-[acp] => CO2 + Acyl-carrier protein + 3-Oxostearoyl-[acp] | system | 2.3.1.41, 2.3.1.179, 2.3.1.199, 2.3.1.- | BP2439 | -
3oxoacyl-acp reductase (c18:0) | NADPH + H+ + 3-Oxostearoyl-[acp] <=> NADP+ + (R)-3-Hydroxyoctadecanoyl-[acp] | system | 1.1.1.100, 2.3.1.- | BP2441 or BP2554 or BP2854 or BP0772 or BP1128 or BP2094 or BP2841 or BP1785 or BP1672 or BP1668 or BP0859 or BP0229 or BP1923 or BP1163 or BP0464 or BP1222 or BP2454 or BP3244 or BP0219 or BP1132 or BP1645 or BP0466 or BP2770 or BP2726 or BP0813 or BP3010 or BP1581 or BP1686 or BP3542 or BP1103 or BP1655 or BP1671 | -
3hydroxyacyl-acp dehydratase (c18:0) | (R)-3-Hydroxyoctadecanoyl-[acp] <=> H2O + (2E)-Octadecenoyl-[acp] | system | 2.3.1.-, 4.2.1.- | BP1430 | -
octadecanoyl-[acp]:NAD+ trans-2-oxidoreductase | NADH + H+ + (2E)-Octadecenoyl-[acp] <=> NAD+ + Octadecanoyl-[acyl-carrier protein] | system | 1.3.1.9, 1.3.1.-, 2.3.1.- | BP1002 or BP3215 | -
Palmitate:CoA ligase (AMP-forming) | ATP + CoA + Hexadecanoic acid <=> Diphosphate + AMP + Palmitoyl-CoA | system | 6.2.1.3 | BP2811 or BP2870 or BP0778 or BP0329 or BP0930 or BP1099 | -
(3R)-3-Hydroxybutanoyl-[acyl-carrier-protein] hydro-lyase | (3R)-3-Hydroxybutanoyl-[acyl-carrier protein] <=> H2O + But-2-enoyl-[acyl-carrier protein] | system | 2.3.1.85, 2.3.1.86, 2.3.1.-, 4.2.1.59 | BP1430 | -
butyryl-[acp]:NAD+ trans-2-oxidoreductase | NAD+ + Butyryl-[acp] <=> NADH + H+ + But-2-enoyl-[acyl-carrier protein] | system | 1.3.1.9, 2.3.1.- | BP1002 or BP3215 | -
butyryl-[acp]:NADP+ trans-2-oxidoreductase | NADP+ + Butyryl-[acp] <=> NADPH + H+ + But-2-enoyl-[acyl-carrier protein] | system | 1.3.1.10, 1.3.1.39, 1.3.1.104, 2.3.1.85 | BP0229 or BP1163 or BP1002 or BP3215 | -
(3R)-3-Hydroxybutanoyl-[acyl-carrier-protein] hydro-lyase | (3R)-3-Hydroxydecanoyl-[acyl-carrier protein] <=> H2O + trans-Dec-2-enoyl-[acp] | system | 2.3.1.85, 2.3.1.86, 2.3.1.-, 4.2.1.59 | BP1430 | -
decanoyl-[acp]:NAD+ trans-2-oxidoreductase | NAD+ + Decanoyl-[acp] <=> NADH + H+ + trans-Dec-2-enoyl-[acp] | system | 1.3.1.9, 2.3.1.- | BP1002 or BP3215 | -
decanoyl-[acp]:NADP+ trans-2-oxidoreductase | NADP+ + Decanoyl-[acp] <=> NADPH + H+ + trans-Dec-2-enoyl-[acp] | system | 1.3.1.10, 1.3.1.39, 1.3.1.104, 2.3.1.85 | BP0229 or BP1163 or BP1002 or BP3215 | -
(3R)-3-Hydroxybutanoyl-[acyl-carrier-protein] hydro-lyase; | (3R)-3-Hydroxyoctanoyl-[acyl-carrier protein] <=> H2O + trans-Oct-2-enoyl-[acp] | system | 2.3.1.85, 2.3.1.86, 2.3.1.-, 4.2.1.59 | BP1430 | -
octanoyl-[acp]:NAD+ trans-2-oxidoreductase | NAD+ + Octanoyl-[acp] <=> NADH + H+ + trans-Oct-2-enoyl-[acp] | system | 1.3.1.9, 2.3.1.- | BP1002 or BP3215 | -
octanoyl-[acp]:NADP+ trans-2-oxidoreductase | NADP+ + Octanoyl-[acp] <=> NADPH + H+ + trans-Oct-2-enoyl-[acp] | system | 1.3.1.10, 1.3.1.39, 1.3.1.104, 2.3.1.85 | BP0229 or BP1163 or BP1002 or BP3215 | -
(3R)-3-hydroxypalmitoyl-[acyl-carrier-protein] hydro-lyase | (3R)-3-Hydroxypalmitoyl-[acyl-carrier protein] <=> H2O + trans-Hexadec-2-enoyl-[acp] | system | 2.3.1.85, 2.3.1.86, 2.3.1.-, 4.2.1.59 | BP1430 | -
hexadecanoyl-[acp]:NAD+ trans-2-oxidoreductase | NAD+ + Hexadecanoyl-[acp] <=> NADH + H+ + trans-Hexadec-2-enoyl-[acp] | system | 1.3.1.9, 2.3.1.- | BP1002 or BP3215 | -
hexadecanoyl-[acp]:NADP+ trans-2-oxidoreductase | NADP+ + Hexadecanoyl-[acp] <=> NADPH + H+ + trans-Hexadec-2-enoyl-[acp] | system | 1.3.1.10, 1.3.1.39, 1.3.1.104, 2.3.1.85 | BP0229 or BP1163 or BP1002 or BP3215 | -
(3R)-3-Hydroxypalmitoyl-[acyl-carrier-protein] hydro-lyase | (3R)-3-Hydroxytetradecanoyl-[acyl-carrier protein] <=> H2O + trans-Tetradec-2-enoyl-[acp] | system | 2.3.1.85, 2.3.1.86, 2.3.1.-, 4.2.1.59 | BP1430 | -
tetradecanoyl-[acp]:NAD+ trans-2-oxidoreductase | NAD+ + Tetradecanoyl-[acp] <=> NADH + H+ + trans-Tetradec-2-enoyl-[acp] | system | 1.3.1.9, 2.3.1.- | BP1002 or BP3215 | -
tetradecanoyl-[acp]:NADP+ trans-2-oxidoreductase | NADP+ + Tetradecanoyl-[acp] <=> NADPH + H+ + trans-Tetradec-2-enoyl-[acp] | system | 1.3.1.10, 1.3.1.39, 1.3.1.104, 2.3.1.85 | BP0229 or BP1163 or BP1002 or BP3215 | -
dodecanoyl-[acp]:NAD+ trans-2-oxidoreductase | NAD+ + Dodecanoyl-[acyl-carrier protein] <=> NADH + H+ + trans-Dodec-2-enoyl-[acp] | system | 1.3.1.9, 2.3.1.- | BP1002 or BP3215 | -
dodecanoyl-[acp]:NADP+ trans-2-oxidoreductase | NADP+ + Dodecanoyl-[acyl-carrier protein] <=> NADPH + H+ + trans-Dodec-2-enoyl-[acp] | system | 1.3.1.10, 1.3.1.39, 1.3.1.104, 2.3.1.85 | BP0229 or BP1163 or BP1002 or BP3215 | -
(3R)-3-Hydroxybutanoyl-[acyl-carrier-protein] hydro-lyase | (R)-3-Hydroxydodecanoyl-[acp] <=> H2O + trans-Dodec-2-enoyl-[acp] | system | 2.3.1.85, 2.3.1.86, 2.3.1.-, 4.2.1.59 | BP1430 | -
(3R)-3-Hydroxybutanoyl-[acyl-carrier-protein] hydro-lyase | (R)-3-Hydroxyhexanoyl-[acp] <=> H2O + trans-Hex-2-enoyl-[acp] | system | 2.3.1.85, 2.3.1.86, 2.3.1.-, 4.2.1.59 | BP1430 | -
hexanoyl-[acp]:NAD+ trans-2-oxidoreductase | NAD+ + Hexanoyl-[acp] <=> NADH + H+ + trans-Hex-2-enoyl-[acp] | system | 1.3.1.9, 2.3.1.- | BP1002 or BP3215 | -
hexanoyl-[acp]:NADP+ trans-2-oxidoreductase | NADP+ + Hexanoyl-[acp] <=> NADPH + H+ + trans-Hex-2-enoyl-[acp] | system | 1.3.1.10, 1.3.1.39, 1.3.1.104, 2.3.1.85 | BP0229 or BP1163 or BP1002 or BP3215 | -